# Cardiolipin Biosynthesis CL(14:1(11Z)/15:0/20:1(11Z)/23:1(11Z)) (PW009789)

Organism: Saccharomyces cerevisiae S288C
Source: YMDB

## Proteins
Probable 1-acyl-sn-glycerol-3-phosphate acyltransferase (SLC1, YDL052C, P33333); Glycerol-3-phosphate O-acyltransferase 1 (GPT1, YBL011W, P32784); Glycerol-3-phosphate O-acyltransferase 2 (GPT2, YKR067W, P36148); Lysophospholipid acyltransferase (ALE1, YOR175C, Q08548); CDP-diacylglycerol--glycerol-3-phosphate 3-phosphatidyltransferase (PGS1, YCL004W, P25578); Phosphatidate cytidylyltransferase (CDS1, YBR029C, P38221); Cardiolipin synthase (CRD1, YDL142C, Q07560); Lipase 5 (TGL5, YOR081C, Q12043); Lipase 4 (TGL4, YKR089C, P36165); Phosphatidylglycerophosphatase GEP4, mitochondrial (GEP4, YHR100C, P38812); Taz1p (N1NWI7); Cld1p (N1P9W4); Mitochondrial distribution and morphology protein 35 (MDM35, YKL053C-A, O60200); Mitochondrial distribution and morphology protein 10 (MDM10, YAL010C, P18409); Maintenance of mitochondrial morphology protein 1 (MMM1, YLL006W, P41800); Mitochondrial distribution and morphology protein 34 (MDM34, YGL219C, P53083); Phosphatidate cytidylyltransferase, mitochondrial (TAM41, YGR046W, P53230); Protein UPS1, mitochondrial (UPS1, YLR193C, Q05776); Lysophosphatidic acid:oleoyl-CoA acyltransferase 1 (LOA1, YPR139C, Q06508); Mitochondrial distribution and morphology protein 12 (MDM12, YOL009C, Q92328)

## Metabolites
Coenzyme A; Glycerol 3-phosphate; Pyrophosphate; LPA(16:0/0:0); Cytidine triphosphate; Palmityl-CoA; Dihydroxyacetone phosphate; Cytidine monophosphate; NADPH; NADP; hexadec-2-enoyl-CoA; palmitoyl-CoA; hydron; water; phosphate; PA(16:0/16:1(9Z)); CL(14:1(11Z)/15:0/20:1(11Z)/23:1(11Z)); 1-MLCL(0:0/16:0/16:0/16:0); 2-MLCL(16:0/16:0/16:0/0:0); CDP-DG(14:1(11Z)/15:0); CDP-DG(20:1(11Z)/23:1(11Z)); PA(14:1(11Z)/15:0); PGP(16:0/16:0); PG(16:0/16:0); Glycerone phosphate

## Reactions of these enzymes among the pathway's metabolites
1. PA(14:1(11Z)/15:0) + Hydrogen Ion + Cytidine triphosphate => Pyrophosphate + CDP-DG(14:1(11Z)/15:0); enzyme: Phosphatidate cytidylyltransferase (CDS1), Phosphatidate cytidylyltransferase, mitochondrial (TAM41)
2. CDP-DG(14:1(11Z)/15:0) + Glycerol 3-phosphate => PGP(16:0/16:0) + Hydrogen Ion + Cytidine monophosphate; enzyme: CDP-diacylglycerol--glycerol-3-phosphate 3-phosphatidyltransferase (PGS1)
3. PGP(16:0/16:0) + water => phosphate + PG(16:0/16:0); enzyme: Phosphatidylglycerophosphatase GEP4, mitochondrial (GEP4)
4. PG(16:0/16:0) + CDP-DG(20:1(11Z)/23:1(11Z)) => Cytidine monophosphate + Hydrogen Ion + CL(14:1(11Z)/15:0/20:1(11Z)/23:1(11Z)); enzyme: Cardiolipin synthase (CRD1)
5. CL(14:1(11Z)/15:0/20:1(11Z)/23:1(11Z)) => 1-MLCL(0:0/16:0/16:0/16:0); enzyme: Cld1p (N1P9W4)
6. 2-MLCL(16:0/16:0/16:0/0:0) => CL(14:1(11Z)/15:0/20:1(11Z)/23:1(11Z)); enzyme: Taz1p (N1NWI7)